Cardiolipin Biosynthesis CL(i-12:0/a-17:0/i-17:0/i-13:0) (SMP0050296, PW051204)

Organism: Homo sapiens
Category: Disease

Summary
Cardiolipin (CL) is an important component of the inner mitochondrial membrane where it constitutes about 20% of the total lipid composition. It is essential for the optimal function of numerous enzymes that are involved in mitochondrial energy metabolism. (Wikipedia) Cardiolipin biosynthesis occurs mainly in the mitochondria, but there also exists an alternative synthesis route for CDP-diacylglycerol that takes place in the endoplasmic reticulum. This second route may supplement this pathway. All membrane-localized enzymes are coloured dark green in the image. First, dihydroxyacetone phosphate (or glycerone phosphate) from glycolysis is used by the cytosolic enzyme glycerol-3-phosphate dehydrogenase [NAD(+)] to synthesize sn-glycerol 3-phosphate. Second, the mitochondrial outer membrane enzyme glycerol-3-phosphate acyltransferase esterifies an acyl-group to the sn-1 position of sn-glycerol 3-phosphate to form 1-acyl-sn-glycerol 3-phosphate (lysophosphatidic acid or LPA). Third, the enzyme 1-acyl-sn-glycerol-3-phosphate acyltransferase converts LPA into phosphatidic acid (PA or 1,2-diacyl-sn-glycerol 3-phosphate) by esterifying an acyl-group to the sn-2 position of the glycerol backbone. PA is then transferred to the inner mitochondrial membrane to continue cardiolipin synthesis. Fourth, magnesium-dependent phosphatidate cytidylyltransferase catalyzes the conversion of PA into CDP-diacylglycerol. Fifth, CDP-diacylglycerol--glycerol-3-phosphate 3-phosphatidyltransferase synthesizes phosphatidylglycerophosphate (PGP). Sixth, phosphatidylglycerophosphatase and protein-tyrosine phosphatase dephosphorylates PGP to form phosphatidylglycerol (PG). Last, cardiolipin synthase catalyzes the synthesis of cardiolipin by transferring a phosphatidyl group from a second CDP-diacylglycerol to PG. It requires a divalent metal cation cofactor. Newly synthesized cardiolipins undergo remodeling, a process carried out by the enzyme tafazzin. A mutated tafazzin gene disrupts this post-synthetic remodeling and causes Barth syndrome (BTHS), an X-linked human disease (PMID: 16973164). BTHS patients seem to lack acyl specificity and consequently, many potential cardiolipin species can exist (PMID: 16226238).

Proteins
Phosphatidate cytidylyltransferase 2 (CDS2, O95674); Cardiolipin synthase (CRLS1, Q9UJA2); CDP-diacylglycerol--glycerol-3-phosphate 3-phosphatidyltransferase, mitochondrial (PGS1, Q32NB8); Glycerol-3-phosphate acyltransferase 1, mitochondrial (GPAM, Q9HCL2); Glycerol-3-phosphate dehydrogenase [NAD(+)], cytoplasmic (GPD1, P21695); Phosphatidylglycerophosphatase and protein-tyrosine phosphatase 1 (PTPMT1, Q8WUK0); 1-acyl-sn-glycerol-3-phosphate acyltransferase epsilon (AGPAT5, Q9NUQ2)

Metabolites
Anteisoheptadecanoyl-CoA; CDP-DG(i-12:0/a-17:0); CDP-DG(i-17:0/i-13:0); CL(i-12:0/a-17:0/i-17:0/i-13:0); Coenzyme A; Cytidine monophosphate; Cytidine triphosphate; Dihydroxyacetone phosphate; Glycerol 3-phosphate; Hydrogen Ion; Isododecanoyl-CoA; LPA(i-12:0/0:0); NAD; NADH; PA(i-12:0/a-17:0); PG(i-12:0/a-17:0); PGP(i-12:0/a-17:0); Phosphate; Pyrophosphate; Water

Steps
1. NADH + Dihydroxyacetone phosphate + Hydrogen Ion => NAD + Glycerol 3-phosphate; catalyst: Glycerol-3-phosphate dehydrogenase [NAD(+)], cytoplasmic (GPD1)
2. Isododecanoyl-CoA + Glycerol 3-phosphate => Coenzyme A + LPA(i-12:0/0:0); catalyst: Glycerol-3-phosphate acyltransferase 1, mitochondrial (GPAM)
3. LPA(i-12:0/0:0) + Anteisoheptadecanoyl-CoA => Coenzyme A + PA(i-12:0/a-17:0); catalyst: 1-acyl-sn-glycerol-3-phosphate acyltransferase epsilon (AGPAT5)
4. Cytidine triphosphate + PA(i-12:0/a-17:0) => CDP-DG(i-12:0/a-17:0) + Pyrophosphate; catalyst: Phosphatidate cytidylyltransferase 2 (CDS2); EC 2.7.7.41
5. CDP-DG(i-12:0/a-17:0) + Glycerol 3-phosphate => Cytidine monophosphate + PGP(i-12:0/a-17:0); catalyst: CDP-diacylglycerol--glycerol-3-phosphate 3-phosphatidyltransferase, mitochondrial (PGS1); EC 2.7.8.5
6. Water + PGP(i-12:0/a-17:0) => Phosphate + PG(i-12:0/a-17:0); catalyst: Phosphatidylglycerophosphatase and protein-tyrosine phosphatase 1 (PTPMT1)
7. CDP-DG(i-17:0/i-13:0) + PG(i-12:0/a-17:0) => Cytidine monophosphate + CL(i-12:0/a-17:0/i-17:0/i-13:0); catalyst: Cardiolipin synthase (CRLS1)

Linked pathways
Glycolysis via Dihydroxyacetone phosphate

References
PMID 16678169, PMID 21173190, PMID 22409430, PMID 18238778, PMID 16460752, PMID 24549054, PMID 7772607, PMID 14702039, PMID 17974005